One subsystem of 2013777.0 (lanl/friendlyNets), a genome-scale metabolic model of Firmicutes bacterium HGW-Firmicutes-16: 9 reactions and 11 genes.
The model file names no subsystems; reactions are grouped by the subsystem or pathway that their identifiers have in BiGG, VMH, KEGG or MetaCyc, so a group may be only a fragment of its pathway.

1. Octanoyl-CoA:oxygen 2-oxidoreductase, EC 1.3.3.6, 1.3.99.-, 1.3.99.13
   FAD + Octanoyl-CoA + H+ <-> FADH2 + (2E)-Octenoyl-CoA  (cytosol)
   Genes: PKM71872.1 or PKM74228.1 or PKM71625.1 or PKM73512.1

2. (S)-3-Hydroxybutanoyl-CoA:NAD+ oxidoreductase, EC 1.1.1.211, 1.1.1.35
   NAD + (S)-3-Hydroxybutyryl-CoA <-> NADH + H+ + Acetoacetyl-CoA  (cytosol)
   Genes: PKM72800.1 or PKM73354.1 or PKM71874.1 or PKM72779.1 or PKM73353.1

3. Acetyl-CoA:acetyl-CoA C-acetyltransferase, EC 2.3.1.9
   2 Acetyl-CoA <-> CoA + Acetoacetyl-CoA  (cytosol)
   Genes: PKM71875.1 or PKM71875.1

4. Lauroyl-CoA:(acceptor) 2,3-oxidoreductase, EC 1.3.3.6, 1.3.99.-, 1.3.99.13
   Lauroyl-CoA + FAD + H+ <-> (2E)-Dodecenoyl-CoA + FADH2  (cytosol)
   Genes: PKM71872.1 or PKM74228.1 or PKM71625.1 or PKM73512.1

5. Decanoyl-CoA:(acceptor) 2,3-oxidoreductase, EC 1.3.3.6, 1.3.99.-, 1.3.99.13
   Decanoyl-CoA + FAD + H+ <-> FADH2 + (2E)-Decenoyl-CoA  (cytosol)
   Genes: PKM71872.1 or PKM74228.1 or PKM71625.1 or PKM73512.1

6. Palmitoyl-CoA:oxygen 2-oxidoreductase, EC 1.3.3.6, 1.3.8.9, 1.3.99.-
   FAD + H+ + Palmitoyl-CoA <-> FADH2 + (2E)-Hexadecenoyl-CoA  (cytosol)
   Genes: PKM71872.1 or PKM74228.1 or PKM71625.1 or PKM73512.1

7. Hexanoyl-CoA:(acceptor) 2,3-oxidoreductase, EC 1.3.3.6, 1.3.8.1, 1.3.99.-
   FAD + H+ + Hexanoyl-CoA <-> (2E)-Hexenoyl-CoA + FADH2  (cytosol)
   Genes: PKM71872.1 or PKM74228.1 or PKM71625.1 or PKM73512.1

8. (S)-3-Hydroxybutanoyl-CoA hydro-lyase, EC 4.2.1.-, 4.2.1.17, 4.2.1.55
   (S)-3-Hydroxybutyryl-CoA <-> H2O + Crotonyl-CoA  (cytosol)
   Genes: PKM73354.1

9. Butanoyl-CoA:oxygen 2-oxidoreductase, EC 1.3.3.6, 1.3.8.1, 1.3.99.-
   Crotonyl-CoA + FADH2 -> Butyryl-CoA + FAD + H+  (cytosol)
   Genes: PKM71872.1 or PKM74228.1 or PKM71625.1 or PKM73512.1 or PKM73516.1

Genes: PKM71872.1, PKM74228.1, PKM71625.1, PKM73512.1, PKM72800.1, PKM73354.1, PKM71874.1, PKM72779.1, PKM73353.1, PKM71875.1, PKM73516.1

Subsystem: Fatty Acid Degradation